Eramosum.tcds.top3.gramPosN.cim8.manual (NoraBeier/cAAMsGEMs_of_SIHUMIx): Valine, leucine, and isoleucine metabolism
Organism: an organism or community that the file does not name
16 reactions and 13 genes.
The model file names no subsystems; reactions are grouped by the subsystem or pathway that their identifiers have in BiGG, VMH, KEGG or MetaCyc, so a group may be only a fragment of its pathway.

- (R)-2,3-Dihydroxy-3-methylbutanoate → 3-Methyl-2-oxobutanoate + H2O in the cytosol. Dihydroxy-acid dehydratase (2,3-dihydroxy-3-methylbutanoate) (EC 4.2.1.9), encoded by lcl_CP036346_1_prot_QMW74293_1_1206 or lcl_CP036346_1_prot_QMW75799_1_2759. Rhea 24809, 24810; KEGG R04441; MetaNetX MNXR97358.
- 3-Methyl-2-oxobutanoate + Acetyl-CoA + H2O → 3-Carboxy-3-hydroxy-4-methylpentanoate + Coenzyme A + H+ in the cytosol. 2-isopropylmalate synthase (EC 2.3.3.13), encoded by lcl_CP036346_1_prot_QMW75805_1_2765. Rhea 21524, 21525; KEGG R01213; MetaNetX MNXR100879.
- 2-Isopropylmaleate + H2O ⇌ 3-Carboxy-3-hydroxy-4-methylpentanoate in the cytosol. 2-isopropylmalate hydratase (EC 4.2.1.33), encoded by lcl_CP036346_1_prot_QMW75801_1_2761 and lcl_CP036346_1_prot_QMW75802_1_2762. Rhea 16293, 16294; KEGG R03968; MetaNetX MNXR100826.
- 2-Oxoglutarate + L-Valine ⇌ 3-Methyl-2-oxobutanoate + L-Glutamate in the cytosol. Valine transaminase (EC 2.6.1.42, 2.6.1.6), encoded by lcl_CP036346_1_prot_QMW74649_1_1574. Rhea 24813, 24814; KEGG R01214; MetaNetX MNXR96230.
- 3-Methyl-2-oxobutanoate + L-Alanine ⇌ Pyruvate + L-Valine in the cytosol. Valine-pyruvate aminotransferase (EC 2.6.1.66), encoded by lcl_CP036346_1_prot_QMW75266_1_2212. Rhea 22912, 22913; KEGG R01215; MetaNetX MNXR105217.
- 2-Oxobutanoate + H+ + Pyruvate → (S)-2-Aceto-2-hydroxybutanoate + CO2 in the cytosol. 2-aceto-2-hydroxybutanoate synthase (EC 2.2.1.6), encoded by lcl_CP036346_1_prot_QMW75804_1_2764 or (lcl_CP036346_1_prot_QMW75798_1_2758 and lcl_CP036346_1_prot_QMW75804_1_2764). Rhea 27654, 27655; KEGG R08648; MetaNetX MNXR95260.
- (S)-2-Aceto-2-hydroxybutanoate + H+ + Nicotinamide adenine dinucleotide phosphate - reduced ⇌ (R)-2,3-Dihydroxy-3-methylpentanoate + Nicotinamide adenine dinucleotide phosphate in the cytosol. Ketol-acid reductoisomerase (2-Acetolactate) (EC 1.1.1.86), encoded by lcl_CP036346_1_prot_QMW75803_1_2763. Rhea 13493, 13494; MetaNetX MNXR100902.
- (R)-2,3-Dihydroxy-3-methylpentanoate → (S)-3-Methyl-2-oxopentanoate + H2O in the cytosol. Dihydroxy-acid dehydratase (2,3-dihydroxy-3-methylpentanoate) (EC 4.2.1.9), encoded by lcl_CP036346_1_prot_QMW74293_1_1206 or lcl_CP036346_1_prot_QMW75799_1_2759. Rhea 27694, 27695; KEGG R05070; MetaNetX MNXR97359.
- 2-Oxoglutarate + L-Isoleucine ⇌ (S)-3-Methyl-2-oxopentanoate + L-Glutamate in the cytosol. Isoleucine transaminase (EC 2.6.1.42), encoded by lcl_CP036346_1_prot_QMW74649_1_1574. Rhea 24801, 24802; KEGG R02199; MetaNetX MNXR96228.
- 2-Oxoglutarate + L-Leucine ⇌ 4-Methyl-2-oxopentanoate + L-Glutamate in the cytosol. Leucine transaminase (EC 2.6.1.42, 2.6.1.6, 2.6.1.67), encoded by lcl_CP036346_1_prot_QMW74649_1_1574. Rhea 18321, 18322; KEGG R01090; MetaNetX MNXR96229.
- H+ + 2 Pyruvate → (S)-2-Acetolactate + CO2 in the cytosol. Acetolactate synthase (EC 2.2.1.6), encoded by lcl_CP036346_1_prot_QMW75798_1_2758 or lcl_CP036346_1_prot_QMW75804_1_2764. Rhea 25249, 25250; KEGG R00226; MetaNetX MNXR95271.
- (R)-2,3-Dihydroxy-3-methylbutanoate + Nicotinamide adenine dinucleotide phosphate ⇌ (S)-2-Acetolactate + H+ + Nicotinamide adenine dinucleotide phosphate - reduced in the cytosol. Ketol-acid reductoisomerase (2,3-dihydroxy-3-methylbutanoate) (EC 1.1.1.383, 1.1.1.86), encoded by lcl_CP036346_1_prot_QMW75803_1_2763. Rhea 22068, 22069; KEGG R04439; MetaNetX MNXR97523.
- 3-Carboxy-2-hydroxy-4-methylpentanoate + Nicotinamide adenine dinucleotide → 3-Carboxy-4-methyl-2-oxopentanoate + H+ + Nicotinamide adenine dinucleotide - reduced in the cytosol. 3-isopropylmalate dehydrogenase (EC 1.1.1.85), encoded by lcl_CP036346_1_prot_QMW73516_1_390 or lcl_CP036346_1_prot_QMW75800_1_2760. Rhea 10892, 10893; KEGG R04426; MetaNetX MNXR100878.
- 3-Carboxy-4-methyl-2-oxopentanoate + H+ → 4-Methyl-2-oxopentanoate + CO2 in the cytosol. 2-Oxo-4-methyl-3-carboxypentanoate decarboxylation (EC 1.1.1.85), encoded by lcl_CP036346_1_prot_QMW73516_1_390 or lcl_CP036346_1_prot_QMW75800_1_2760 (can also be spontaneous). Rhea 25078, 25079; KEGG R01652; MetaNetX MNXR102180.
- 3-Carboxy-2-hydroxy-4-methylpentanoate ⇌ 2-Isopropylmaleate + H2O in the cytosol. 3-isopropylmalate dehydratase (EC 4.2.1.33), encoded by lcl_CP036346_1_prot_QMW75801_1_2761 and lcl_CP036346_1_prot_QMW75802_1_2762. Rhea 10676, 10677; KEGG R04001; MetaNetX MNXR100827.
- L-Threonine → 2-Oxobutanoate + Ammonium in the cytosol. L-threonine deaminase (EC 4.3.1.19), encoded by lcl_CP036346_1_prot_QMW75614_1_2571. Rhea 22108, 22109; KEGG R00996; MetaNetX MNXR104714.

Genes: lcl_CP036346_1_prot_QMW75804_1_2764, lcl_CP036346_1_prot_QMW75798_1_2758, lcl_CP036346_1_prot_QMW74293_1_1206, lcl_CP036346_1_prot_QMW75799_1_2759, lcl_CP036346_1_prot_QMW74649_1_1574, lcl_CP036346_1_prot_QMW73516_1_390, lcl_CP036346_1_prot_QMW75800_1_2760, lcl_CP036346_1_prot_QMW75801_1_2761, lcl_CP036346_1_prot_QMW75802_1_2762, lcl_CP036346_1_prot_QMW75805_1_2765, lcl_CP036346_1_prot_QMW75803_1_2763, lcl_CP036346_1_prot_QMW75614_1_2571, lcl_CP036346_1_prot_QMW75266_1_2212